reduced_model_S8 (LewisLabUCSD/iCHO3K): FATTY ACID METABOLISM (part 1 of 8)
Organism: an organism or community that the file does not name
1377 reactions and 130 genes.

1. 3-hydroxyacyl-CoA dehydratase (n-C10:0) (3HAD100m)
   (s)-3-hydroxydecanoyl-coa <-> h2o + trans-dec-2-enoyl-coa  (mitochondrion)
   Genes: Ehhadh or Echs1

2. Trans-Dec-2-Enoyl Coenzyme A Reductase (r0735)
   NADP+ + decanoyl-coa (n-c10:0coa) <-> H+ + NADPH + trans-dec-2-enoyl-coa  (mitochondrion)
   Genes: Pecr or Mecr

3. 3-hydroxyacyl-CoA dehydratase (n-3,C10:2) (3HAD102n3m)
   h2o + 2-trans-7-cis-decadienoyl-coa <-> (S)-3-hydroxy-(7Z)-decanoyl-CoA  (mitochondrion)
   Genes: Hadha

4. 3-hydroxyacyl-CoA dehydrogenase (n-3,C10:2) (3HDH102n3m)
   NAD+ + (S)-3-hydroxy-(7Z)-decanoyl-CoA -> H+ + NADH + (S)-3-oxo-(7Z)-decanoyl-CoA  (mitochondrion)
   Genes: Hadha

5. acetyl-CoA C-acyltransferase (n-3,C10:2) (ACACT102n3m)
   CoA + (S)-3-oxo-(7Z)-decanoyl-CoA -> acetyl-coa + 5-octenoyl coenzyme a  (mitochondrion)
   Genes: Acaa2 or Hadhb

6. acetyl-CoA C-acyltransferase (n-7,C14:1) (ACACT141n7m)
   CoA + 3-oxomyrist-7-enoyl coenzyme a <-> acetyl-coa + (5z)-dodecenoyl-coa  (mitochondrion)
   Genes: Acaa2 or Hadhb

7. acetyl-CoA C-acyltransferase (n-9,C18:1) (ACACT161n9m)
   CoA + 3-ketopalmitoleoyl-CoA <-> acetyl-coa + cis-7-tetradecenoyl-CoA  (mitochondrion)
   Genes: Acaa2 or Hadhb

8. Acetyl Coenzyme A C-Acyltransferase (HMR_3455)
   acetyl-coa + 4z,7z,10z-hexadecatrienoyl coenzyme a <-> CoA + 3-oxo-(6Z,9Z,12Z,15Z)-ocatadecatetraenoyl-CoA  (mitochondrion)
   Genes: Acaa2

9. acetyl-CoA C-acyltransferase (n-6,C18:3) (ACACT183n6m)
   CoA + 3-oxo-(6Z,9Z,12Z,15Z)-ocatadecatetraenoyl-CoA -> acetyl-coa + 4z,7z,10z-hexadecatrienoyl coenzyme a  (mitochondrion)
   Genes: Acaa2 or Hadhb or Acaa2

10. acyl-CoA dehydrogenase (n-6,C16:3) (ACOAD163n6m)
   FAD + 4z,7z,10z-hexadecatrienoyl coenzyme a -> FADH2 + (2Z,4Z,7Z,10Z)-hexadecatetraenoyl-CoA  (mitochondrion)
   Genes: Acadl or Acadvl or Acad9

11. 2,4 Dienoyl-CoA reductase (n-6,C16:3) (DECR163n6m)
   H+ + NADPH + (2Z,4Z,7Z,10Z)-hexadecatetraenoyl-CoA <-> NADP+ + 3z,7z,10z-hexadecatrienoyl coenzyme a  (mitochondrion)
   Genes: Decr1

12. Dodecenoyl-CoA isomerase (n-6,C16:3) (DDCI163n6m)
   trans,cis,cis-2,7,10-hexadecatrienoyl-coa <-> 3z,7z,10z-hexadecatrienoyl coenzyme a  (mitochondrion)
   Genes: Eci2 or Eci1

13. 2, 4-Dienoyl Coenzyme A Reductase (NADPH) (HMR_3457)
   H+ + NADPH + (2E,4Z,7Z,10Z)-hexadecatetraenoyl-CoA <-> NADP+ + 3z,7z,10z-hexadecatrienoyl coenzyme a  (mitochondrion)
   Genes: Decr1 or Decr2

14. Fatty Acid Beta Oxidation (C16:4->C16:3), Mitochondrial (FAOXC164GC163m)
   H+ + NADPH + (2Z,4Z,7Z,10Z)-hexadecatetraenoyl-CoA -> NADP+ + 3,7,10-hexadecatrienoyl coenzyme a  (mitochondrion)
   Genes: Decr1

15. Isomerization (C16:3), Mitochondrial (FAOXC163Gm)
   3,7,10-hexadecatrienoyl coenzyme a -> 2,7,10-hexadecatrienoyl coenzyme a  (mitochondrion)
   Genes: Eci1

16. Fatty Acid Beta Oxidation (C16:3->C14:2), Mitochondrial (FAOXC163GC142m)
   h2o + CoA + NAD+ + 2,7,10-hexadecatrienoyl coenzyme a -> acetyl-coa + H+ + NADH + cis,cis-myristo-5,8-dienoyl coenzyme a  (mitochondrion)
   Genes: Hadha and Hadhb

17. Acetyl Coenzyme A C-Acyltransferase (RE3006M)
   CoA + 3-oxo-cis-8-tetradecenoyl coenzyme a <-> acetyl-coa + cis-6-dodecenoyl coenzyme a  (mitochondrion)
   Genes: Acaa2 or Hadhb or Scp2

18. Acyl Coenzyme A Oxidase (RE3624M)
   o2 + cis-6-dodecenoyl coenzyme a -> hydrogen peroxide + (2-trans,6-cis)-dodeca-2,6-dienoyl-CoA  (mitochondrion)
   Genes: Acox1

19. Dodecenoyl-CoA isomerase (n-6,C14:2) (DDCI142n6m)
   (2-trans,6-cis)-dodeca-2,6-dienoyl-CoA <-> cis,cis-3,6-dodecadienoyl coenzyme a  (mitochondrion)
   Genes: Eci2 or Eci1

20. Isomerization (C12:2), Mitochondrial (FAOXC122m)
   cis,cis-3,6-dodecadienoyl coenzyme a -> 2,6-dodecadienoyl coenzyme a  (mitochondrion)
   Genes: Eci1

21. Fatty Acid Beta Oxidation (C12:2->C10:1), Mitochondrial (FAOXC122C101m)
   h2o + CoA + NAD+ + 2,6-dodecadienoyl coenzyme a -> acetyl-coa + H+ + NADH + 4-cis-decenoyl-coa (c10:1 fatty acyl-coa, derived from c18:2)  (mitochondrion)
   Genes: (Echs1 or Hadh) and Hadha and (Acaa2 or Hadhb)

22. Acetyl Coenzyme A C-Acyltransferase (RE3189M)
   CoA + 3-oxo-4(r),8-dimethyl-nonanoyl-coa <-> acetyl-coa + 2(r),6-dimethyl-heptanoyl coenzyme a  (mitochondrion)
   Genes: Acaa2 or Hadhb or Scp2

23. Alpha-Methylacyl Coenzyme A Racemase (RE3195M)
   2(s),6-dimethyl-heptanoyl coenzyme a <-> 2(r),6-dimethyl-heptanoyl coenzyme a  (mitochondrion)
   Genes: LOC100758278

24. Acetyl Coenzyme A C-Acyltransferase (RE3191M)
   CoA + 3-oxo-4-methyl-pentanoyl coenzyme a <-> acetyl-coa + isobutyryl-coa  (mitochondrion)
   Genes: Acaa2 or Hadhb or Scp2

25. Beta oxidation of fatty acid (FAOXC101_4Zm)
   h2o + CoA + NAD+ + NADPH + FAD + 4-cis-decenoyl-coa (c10:1 fatty acyl-coa, derived from c18:2) -> acetyl-coa + NADH + NADP+ + FADH2 + octanoyl-coa (n-c8:0coa)  (mitochondrion)
   Genes: Acadm or Acadl or (Acadvl and Hadha and Hadhb and Decr1 and Eci1) or LOC100773350 or Eci2

26. Trans-2-enoyl-CoA reductase (NADPH) (C8:0) (ACOAR3m), EC 1.3.1.38, 1.3.1.8
   H+ + NADPH + (2e)-octenoyl coenzyme a <-> NADP+ + octanoyl-coa (n-c8:0coa)  (mitochondrion)
   Genes: Mecr

27. mitochondrial acyl-CoA thioesterase (C8:0) (ACOATE80m)
   h2o + octanoyl-coa (n-c8:0coa) -> CoA + H+ + octanoate (n-c8:0)  (mitochondrion)
   Genes: Acot7 or Them4 or Acot13

28. fatty-acid--CoA ligase (n-C8:0), mitochondrial (FACOAL80im)
   CoA + atp c10h12n5o13p3 + octanoate (n-c8:0) -> amp c10h12n5o7p + diphosphate + octanoyl-coa (n-c8:0coa)  (mitochondrion)
   Genes: LOC100767739 or LOC100767354 or Acsm3 or Acsf2

29. Fatty Acid Beta Oxidation (C8->C6), Mitochondrial (FAOXC8C6m)
   h2o + CoA + NAD+ + FAD + octanoyl-coa (n-c8:0coa) -> acetyl-coa + H+ + NADH + FADH2 + hexanoyl-coa (n-c6:0coa)  (mitochondrion)
   Genes: Acadm and Echs1 and Hadh and Acaa2

30. Transport of Hexanoyl Coenzyme A (N-C6:0CoA) from Mitochondria into Cytosol (HEXCOAACBP)
   hexanoyl-coa (n-c6:0coa) [mitochondrion] -> hexanoyl coenzyme a (n-c6:0coenzyme a) [cytosol]
   Genes: Dbi

31. Production of Hexanoylcarnitine (C60CPT1)
   hexanoyl coenzyme a (n-c6:0coenzyme a) + l-carnitine <-> CoA + hexanoyl carnitine  (cytosol)
   Genes: Cpt1a or Cpt1b or Cpt1c

32. acyl-CoA dehydrogenase (n-C6:0) (HMR_3156)
   FAD + hexanoyl-coa (n-c6:0coa) -> FADH2 + trans-hex-2-enoyl-coa  (mitochondrion)
   Genes: Acads or Acadm or Acadsb or Acadl

33. 3-hydroxyacyl-CoA dehydratase (n-C6:0) (3HAD60m)
   h2o + trans-hex-2-enoyl-coa <-> (S)-3-Hydroxyhexanoyl-CoA  (mitochondrion)
   Genes: Hadha

34. 3-hydroxyacyl-CoA dehydrogenase (n-C6:0) (r0733)
   NAD+ + (S)-3-Hydroxyhexanoyl-CoA -> H+ + NADH + 3-oxohexanoyl-coa  (mitochondrion)
   Genes: Hadha or Ehhadh or Hadh or Hsd17b10 or Hadhb

35. acetyl-CoA C-acyltransferase (n-C6:0) (r0287)
   CoA + 3-oxohexanoyl-coa -> acetyl-coa + butanoyl-coa  (mitochondrion)
   Genes: Acaa2 or Hadhb or Scp2

36. Dodecenoyl-CoA isomerase (n-3,C8:1) (DDCI81n3m)
   trans-hex-2-enoyl-coa <-> 3-hexenoyl coenzyme a  (mitochondrion)
   Genes: Eci2 or Eci1

37. Beta oxidation of fatty acid (FAOXC61_3Zm)
   h2o + CoA + NAD+ + 3-hexenoyl coenzyme a -> acetyl-coa + H+ + NADH + butanoyl-coa  (mitochondrion)
   Genes: (Eci1 or LOC100773350 or Eci2) and Hadha and Hadhb

38. Trans-Hex-2-Enoyl Coenzyme A Reductase (r0791)
   H+ + NADPH + trans-hex-2-enoyl-coa <-> NADP+ + hexanoyl-coa (n-c6:0coa)  (mitochondrion)
   Genes: Pecr or Mecr

39. acyl-CoA dehydrogenase (n-C8:0) (HMR_3149)
   FAD + octanoyl-coa (n-c8:0coa) -> FADH2 + (2e)-octenoyl coenzyme a  (mitochondrion)
   Genes: Acadm or Acadl

40. Trans-Oct-2-Enoyl Coenzyme A Reductase (r0633)
   NADP+ + octanoyl-coa (n-c8:0coa) <-> H+ + NADPH + (2e)-octenoyl coenzyme a  (mitochondrion)
   Genes: Pecr or Mecr

41. 3-hydroxyacyl-CoA dehydratase (n-C8:0) (r0731)
   h2o + (2e)-octenoyl coenzyme a <-> (s)-3-hydroxyoctanoyl-coa  (mitochondrion)
   Genes: Hadha

42. 3-hydroxyacyl-CoA dehydrogenase (n-C8:0) (r0730)
   NAD+ + (s)-3-hydroxyoctanoyl-coa -> H+ + NADH + 3-oxo-octanoyl coenzyme a  (mitochondrion)
   Genes: Hadha or Ehhadh or Hadh or Hsd17b10 or Hadhb

43. acetyl-CoA C-acyltransferase (n-C8:0) (r0732)
   CoA + 3-oxo-octanoyl coenzyme a -> acetyl-coa + hexanoyl-coa (n-c6:0coa)  (mitochondrion)
   Genes: Acaa2 or Hadhb or Scp2

44. acyl-CoA dehydrogenase (n-6,C10:1) (FAOXC101C102m)
   FAD + 4-cis-decenoyl-coa (c10:1 fatty acyl-coa, derived from c18:2) -> FADH2 + 2-trans-4-cis-decadienoyl-coa  (mitochondrion)
   Genes: Acadl or Acadvl or Acad9

45. 2,4 Dienoyl-CoA reductase (n-6,C10:1) (FAOXC102C101m)
   H+ + NADPH + 2-trans-4-cis-decadienoyl-coa <-> NADP+ + trans-3-decenoyl-CoA  (mitochondrion)
   Genes: Decr1

46. Beta oxidation fatty acid (FAOXC101_3Em)
   h2o + CoA + NAD+ + trans-3-decenoyl-CoA -> acetyl-coa + H+ + NADH + octanoyl-coa (n-c8:0coa)  (mitochondrion)
   Genes: (Eci1 or LOC100773350 or Eci2) and Hadha and Hadhb

47. 2, 4-Dienoyl Coenzyme A Reductase (NADPH) (HMR_3296)
   H+ + NADH + 2-trans-4-cis-decadienoyl-coa -> NAD+ + trans-3-decenoyl-CoA  (mitochondrion)
   Genes: Decr1 or Decr2

48. Dodecenoyl Coenzyme A Isomerase (HMR_3288)
   2 H+ + FAD + cis,cis-3,6-dodecadienoyl coenzyme a -> FADH2 + (2-trans,6-cis)-dodeca-2,6-dienoyl-CoA  (mitochondrion)
   Genes: Ech1 or Eci1 or Eci2

49. 3-hydroxyacyl-CoA dehydratase (n-6,C12:2) (RE1520M)
   h2o + (2-trans,6-cis)-dodeca-2,6-dienoyl-CoA <-> (3s)-3-hydroxydodec-cis-6-enoyl-coa  (mitochondrion)
   Genes: Hadha

50. 3-hydroxyacyl-CoA dehydrogenase (n-6,C12:1) (RE1527M)
   NAD+ + (3s)-3-hydroxydodec-cis-6-enoyl-coa -> H+ + NADH + 3-oxolaur-6-cis-enoyl-coa  (mitochondrion)
   Genes: Hadha or Hadh

51. acetyl-CoA C-acyltransferase (n-6,C12:1) (ACACT121n6em)
   CoA + 3-oxolaur-6-cis-enoyl-coa -> acetyl-coa + trans4decenoyl coenzyme a  (mitochondrion)
   Genes: Acaa2 or Hadhb

52. acyl-CoA dehydrogenase (n-6,C10:1) (FAOXTC101TC102m)
   FAD + trans4decenoyl coenzyme a -> FADH2 + cis2trans4decadienoyl coenzyme a  (mitochondrion)
   Genes: Acadm or Acadl or Acadvl or Acad9

53. 3-hydroxyacyl-CoA dehydrogenase (n-6,C10:1) (3HDH101n6em)
   H+ + NADH + cis2trans4decadienoyl coenzyme a -> NAD+ + trans-3-decenoyl-CoA  (mitochondrion)
   Genes: Hadha or Hadh

54. acetyl-CoA C-acyltransferase (n-6,C12:1) (RE1534M)
   CoA + 3-oxolaur-6-cis-enoyl-coa -> acetyl-coa + 4-cis-decenoyl-coa (c10:1 fatty acyl-coa, derived from c18:2)  (mitochondrion)
   Genes: Acaa2 or Hadhb

55. Fatty Acid Beta Oxidation (C14:2->C12:2), Mitochondrial (FAOXC142_5Z_8Zm)
   h2o + CoA + NAD+ + FAD + cis,cis-myristo-5,8-dienoyl coenzyme a -> acetyl-coa + H+ + NADH + FADH2 + cis,cis-3,6-dodecadienoyl coenzyme a  (mitochondrion)
   Genes: Acadvl and Hadha and Hadhb

56. acyl-CoA dehydrogenase (n-6,C14:2) (RE1518M)
   FAD + cis,cis-myristo-5,8-dienoyl coenzyme a -> FADH2 + trans-2-cis,cis-5,8-tetradecatrienoyl coenzyme a  (mitochondrion)
   Genes: Acadm or Acadl

57. 3-hydroxyacyl-CoA dehydratase (n-6,C14:2) (RE1521M)
   h2o + trans-2-cis,cis-5,8-tetradecatrienoyl coenzyme a <-> 3(s)-hydroxy-5z,8z-tetradecadienoyl coenzyme a  (mitochondrion)
   Genes: Hadha

58. 3-hydroxyacyl-CoA dehydrogenase (n-6,C14:2) (RE1526M)
   NAD+ + 3(s)-hydroxy-5z,8z-tetradecadienoyl coenzyme a -> H+ + NADH + 3-oxo-cis,cis-5,8-tetradecadienoyl-coa  (mitochondrion)
   Genes: Hadha

59. acetyl-CoA C-acyltransferase (n-6,C14:2) (RE1533M)
   CoA + 3-oxo-cis,cis-5,8-tetradecadienoyl-coa -> acetyl-coa + cis,cis-3,6-dodecadienoyl coenzyme a  (mitochondrion)
   Genes: Acaa2 or Hadhb

60. Dodecenoyl Coenzyme A Isomerase (RE2999M)
   trans-2-cis,cis-5,8-tetradecatrienoyl coenzyme a <-> (3e,5z,8z)-tetradecatrienoyl coenzyme a  (mitochondrion)
   Genes: Eci1 or Eci2 or Ehhadh

61. RE3000M
   (3e,5z,8z)-tetradecatrienoyl coenzyme a <-> trans-2-cis,cis-4,8-tetradecatrienoyl coenzyme a  (mitochondrion)
   Genes: Ech1

62. 2,4-Dienoyl Coenzyme A Reductase (NADPH) (RE3001M)
   H+ + NADPH + trans-2-cis,cis-4,8-tetradecatrienoyl coenzyme a <-> NADP+ + trans-3-cis-8-tetradecadienoyl coenzyme a  (mitochondrion)
   Genes: Decr1

63. Dodecenoyl Coenzyme A Isomerase (RE3003M)
   trans-2-cis-8-tetradecadienoyl coenzyme a <-> trans-3-cis-8-tetradecadienoyl coenzyme a  (mitochondrion)
   Genes: Eci1 or Eci2 or Ehhadh

64. Medium-Chain Acyl Coenzyme A Dehydrogenase (HMR_3456)
   o2 + 4z,7z,10z-hexadecatrienoyl coenzyme a -> hydrogen peroxide + (2E,4Z,7Z,10Z)-hexadecatetraenoyl-CoA  (mitochondrion)
   Genes: Acadvl or Acadl or Acadm or Acad9

65. acetyl-CoA C-acyltransferase (n-3,C18:4) (ACACT184n3m)
   CoA + 3-oxo-(6Z,9Z,12Z,15Z)-ocatadecatetraenoyl-CoA -> acetyl-coa + (4Z,7Z,10Z,13Z)-hexadecatetraenoyl-CoA  (mitochondrion)
   Genes: Acaa2 or Hadhb

66. acyl-CoA dehydrogenase (n-3,C16:4) (FAOXC164C165m)
   FAD + (4Z,7Z,10Z,13Z)-hexadecatetraenoyl-CoA -> FADH2 + (2Z,4Z,7Z,10Z,13Z)-hexadecapentenoyl-CoA  (mitochondrion)
   Genes: Acadl or Acadvl or Acad9

67. 2,4 Dienoyl-CoA reductase (n-3,C16:4) (FAOXC165C164m)
   H+ + NADPH + (2Z,4Z,7Z,10Z,13Z)-hexadecapentenoyl-CoA <-> NADP+ + (3Z,7Z,10Z,13Z)-hexadecatetraenoyl-CoA  (mitochondrion)
   Genes: Decr1

68. Dodecenoyl-CoA isomerase (n-3,C16:4) (DDCI164n3m)
   2,7,10,13-hexadecatetraenoyl coenzyme a <-> (3Z,7Z,10Z,13Z)-hexadecatetraenoyl-CoA  (mitochondrion)
   Genes: Eci2 or Eci1

69. acyl-CoA dehydrogenase (n-7,C14:1) (ACOAD141n7m)
   FAD + cis-7-tetradecenoyl-CoA <-> FADH2 + trans,cis-myristo-2,7-dienoyl coenzyme a  (mitochondrion)
   Genes: Acadm or Acadl or Acadvl or Acad9

70. 3-hydroxyacyl-CoA dehydratase (n-7,C14:1) (3HAD141n7m)
   h2o + trans,cis-myristo-2,7-dienoyl coenzyme a <-> (S)-3-hydroxy-(7Z)-tetradecenoyl-CoA  (mitochondrion)
   Genes: Hadha

71. 3-hydroxyacyl-CoA dehydrogenase (n-7,C14:1) (3HDH141n7m)
   NAD+ + (S)-3-hydroxy-(7Z)-tetradecenoyl-CoA <-> H+ + NADH + 3-oxomyrist-7-enoyl coenzyme a  (mitochondrion)
   Genes: Hsd17b10 or Hadha or Hadh

72. Transport of 3-Hydroxytetradecenoyl Coenzyme A from Mitochondria into Cytosol (C141ACBP)
   (S)-3-hydroxy-(7Z)-tetradecenoyl-CoA [mitochondrion] <-> (S)-3-hydroxy-(7Z)-tetradecenoyl-CoA [cytosol]
   Genes: Dbi

73. Production of 3-Hydroxytetradecenoyl Carnitine (C141OHc)
   l-carnitine + (S)-3-hydroxy-(7Z)-tetradecenoyl-CoA <-> CoA + 3-hydroxy tetradecenoyl-7-carnitine  (cytosol)
   Genes: Cpt1a or Cpt1b or Cpt1c

74. Excretion of 3-Hydroxy Tetradecenoyl-7-Carnitine (C141OHe)
   3-hydroxy tetradecenoyl-7-carnitine [cytosol] -> 3-hydroxy tetradecenoyl-7-carnitine [extracellular space]
   Genes: LOC100755796

75. Beta oxidation fatty acid (FAOXC141_7Em)
   h2o + CoA + NAD+ + FAD + cis-7-tetradecenoyl-CoA -> acetyl-coa + H+ + NADH + FADH2 + (5e)c12:1 fatty acyl-coa, derived from c18:1  (mitochondrion)
   Genes: Acadl and Hadha and Hadhb

76. Beta oxidation fatty acid (FAOXC121_5Em)
   h2o + CoA + NAD+ + FAD + (5e)c12:1 fatty acyl-coa, derived from c18:1 -> acetyl-coa + H+ + NADH + FADH2 + trans-3-decenoyl-CoA  (mitochondrion)
   Genes: (Acadm or Acadl or Acadvl) and Hadha and Hadhb

77. acyl-CoA dehydrogenase (n-5,C12:1) (ACOAD121n5m)
   FADH2 + (5z)-dodecenoyl-coa <-> FAD + trans,cis-dodeca-2,5-dienoyl coenzyme a  (mitochondrion)
   Genes: Acadl or Acadvl or Acad9

78. RE2915M
   FADH2 + trans,cis-dodeca-2,5-dienoyl coenzyme a <-> FAD + (5z)-dodecenoyl-coa  (mitochondrion)
   Genes: Acadm or Acadl or Acadsb or Acad11

79. Fatty Acid Beta Oxidation (C12:1->C10:1), Mitochondrial (FAOXC121C101m)
   h2o + CoA + NAD+ + FAD + (5z)-dodecenoyl-coa -> acetyl-coa + H+ + NADH + FADH2 + trans-3-decenoyl-CoA  (mitochondrion)
   Genes: Acadm and Echs1 and Hadh and Acaa2

80. Dodecenoyl Coenzyme A Isomerase (HMR_3272)
   trans-dodec-2-enoyl-coa <-> (5z)-dodecenoyl-coa  (mitochondrion)
   Genes: Ech1 or Eci1 or Eci2

81. acyl-CoA dehydrogenase (n-3,C8:1) (ACOAD81n3m)
   FAD + 5-octenoyl coenzyme a -> FADH2 + (2e,5z)-octadienoyl-coa  (mitochondrion)
   Genes: Acads or Acadm or Acadsb or Acadl

82. 3-hydroxyacyl-CoA dehydratase (n-3,C8:1) (3HAD81n3m)
   h2o + (2e,5z)-octadienoyl-coa <-> 3(S)-hydroxy-(5Z)-Octenoyl-CoA  (mitochondrion)
   Genes: Hadha

83. 3-hydroxyacyl-CoA dehydrogenase (n-3,C8:1) (3HDH81n3m)
   NAD+ + 3(S)-hydroxy-(5Z)-Octenoyl-CoA -> H+ + NADH + 3-oxo-(5Z)-Octenoyl-CoA  (mitochondrion)
   Genes: Hadha

84. acetyl-CoA C-acyltransferase (n-3,C8:1) (ACACT81n3m)
   CoA + 3-oxo-(5Z)-Octenoyl-CoA -> acetyl-coa + 3-hexenoyl coenzyme a  (mitochondrion)
   Genes: Acaa2 or Hadhb

85. Fatty Acid Beta Oxidation (C8:1->C6:1), Mitochondrial (FAOXC81_5Zm)
   h2o + CoA + NAD+ + FAD + 5-octenoyl coenzyme a -> acetyl-coa + H+ + NADH + FADH2 + 3-hexenoyl coenzyme a  (mitochondrion)
   Genes: Acadm and Echs1 and Hadh and Acaa2

86. 3-hydroxyacyl-CoA dehydratase (n-3,C12:3) (3HAD123n3m)
   h2o + (2e,6z,9z)-dodecatrienoyl-coa <-> (S)-3-hydroxy-(6Z,9Z)-dodecadienoyl-CoA  (mitochondrion)
   Genes: Hadha

87. 3-hydroxyacyl-CoA dehydrogenase (n-3,C12:3) (3HDH123n3m)
   NAD+ + (S)-3-hydroxy-(6Z,9Z)-dodecadienoyl-CoA -> H+ + NADH + (S)-3-hydroxy-(6Z,9Z)-dodecadienoyl-CoA  (mitochondrion)
   Genes: Hadha

88. acetyl-CoA C-acyltransferase (n-3,C12:3) (ACACT123n3m)
   CoA + (S)-3-hydroxy-(6Z,9Z)-dodecadienoyl-CoA -> acetyl-coa + (4z,7z)-decadienoyl-coa  (mitochondrion)
   Genes: Acaa2 or Hadhb

89. acyl-CoA dehydrogenase (n-3,C10:2) (FAOXC102C103m)
   FAD + (4z,7z)-decadienoyl-coa -> FADH2 + 2-trans-4-cis-7-cis-decatrienoyl-coa  (mitochondrion)
   Genes: Acadl or Acadvl or Acad9

90. 2,4 Dienoyl-CoA reductase (n-3,C10:2) (FAOXC103C102m)
   H+ + NADPH + 2-trans-4-cis-7-cis-decatrienoyl-coa <-> NADP+ + (3z,7z)-decadienoyl-coa  (mitochondrion)
   Genes: Decr1

91. Dodecenoyl-CoA isomerase (n-3,C10:2) (DDCI102n3m)
   2-trans-7-cis-decadienoyl-coa <-> (3z,7z)-decadienoyl-coa  (mitochondrion)
   Genes: Eci2 or Eci1

92. 3-hydroxyacyl-CoA dehydratase (n-3,C18:4) (3HAD184n3p)
   h2o + (2Z,6Z,9Z,12Z,15Z)-octadecapentenoyl-CoA <-> (S)-3-hydroxy-(6Z,9Z,12Z,15Z)-ocatadecatetraenoyl-CoA  (peroxisome)
   Genes: Hsd17b4 or Ehhadh

93. 3-hydroxyacyl-CoA dehydratase (n-6,C18:3) (3HAD183n6p)
   h2o + (2Z,6Z,9Z,12Z)-octadecatetraenoyl-CoA <-> (S)-3-hydroxy-(6Z,9Z,12Z,15Z)-ocatadecatetraenoyl-CoA  (peroxisome)
   Genes: Hsd17b4 or Ehhadh

94. 3-hydroxyacyl-CoA dehydrogenase (n-6,C18:3) (RE2991X)
   NAD+ + (S)-3-hydroxy-(6Z,9Z,12Z,15Z)-ocatadecatetraenoyl-CoA -> H+ + NADH + 3-oxo-(6Z,9Z,12Z,15Z)-ocatadecatetraenoyl-CoA  (peroxisome)
   Genes: Hsd17b4 or Ehhadh

95. acetyl-CoA C-acyltransferase (n-3,C18:4) (ACACT184n3p)
   CoA + 3-oxo-(6Z,9Z,12Z,15Z)-ocatadecatetraenoyl-CoA -> acetyl-coa + (4Z,7Z,10Z,13Z)-hexadecatetraenoyl-CoA  (peroxisome)
   Genes: LOC100754813 or LOC100753943

96. acyl-CoA oxidase (n-3,C16:4) (FAOXC164C165x)
   o2 + (4Z,7Z,10Z,13Z)-hexadecatetraenoyl-CoA -> hydrogen peroxide + (2Z,4Z,7Z,10Z,13Z)-hexadecapentenoyl-CoA  (peroxisome)
   Genes: Acox1

97. 2,4 Dienoyl-CoA reductase (n-3,C16:4) (FAOXC165C164x)
   H+ + NADPH + (2Z,4Z,7Z,10Z,13Z)-hexadecapentenoyl-CoA <-> NADP+ + (3Z,7Z,10Z,13Z)-hexadecatetraenoyl-CoA  (peroxisome)
   Genes: Decr2 or Pecr

98. Dodecenoyl-CoA isomerase (n-3,C16:4) (DDCI164n3p)
   (2Z,7Z,10Z,13Z)-hexadecatetraenoyl-CoA <-> (3Z,7Z,10Z,13Z)-hexadecatetraenoyl-CoA  (peroxisome)
   Genes: Eci2 or Ehhadh

99. Isomerization (C16:4), Peroxisomal (FAOXC164x)
   (3Z,7Z,10Z,13Z)-hexadecatetraenoyl-CoA -> (2Z,7Z,10Z,13Z)-hexadecatetraenoyl-CoA  (peroxisome)
   Genes: Ehhadh or Eci2

100. 3-hydroxyacyl-CoA dehydratase (n-3,C16:3) (3HAD163n3p)
   h2o + (2Z,7Z,10Z,13Z)-hexadecatetraenoyl-CoA <-> (S)-3-hydroxy-(7Z,10Z,13Z)-hexadecatrienoyl-CoA  (peroxisome)
   Genes: Hsd17b4 or Ehhadh

101. 3-hydroxyacyl-CoA dehydrogenase (n-3,C16:3) (3HDH163n3p)
   NAD+ + (S)-3-hydroxy-(7Z,10Z,13Z)-hexadecatrienoyl-CoA -> H+ + NADH + 3-oxo-(7Z,10Z,13Z)-hexadecatrienoyl-CoA  (peroxisome)
   Genes: Hsd17b4 or Ehhadh

102. acetyl-CoA C-acyltransferase (n-3,C16:3) (ACACT163n3p)
   CoA + 3-oxo-(7Z,10Z,13Z)-hexadecatrienoyl-CoA -> acetyl-coa + cis,cis,cis-5,8,11-tetradecatrienoyl-coa  (peroxisome)
   Genes: LOC100754813 or LOC100753943

103. acyl-CoA oxidase (n-3,C14:3) (ACOAD143n3p)
   o2 + cis,cis,cis-5,8,11-tetradecatrienoyl-coa -> hydrogen peroxide + (2Z,5Z,8Z,11Z)-tetradecatetraenoyl-CoA  (peroxisome)
   Genes: Acox1

104. 3-hydroxyacyl-CoA dehydratase (n-3,C14:3) (3HAD143n3p)
   h2o + (2Z,5Z,8Z,11Z)-tetradecatetraenoyl-CoA <-> (S)-3-hydroxy-(5Z,8Z,11Z)-tetradecatrienoyl-CoA  (peroxisome)
   Genes: Hsd17b4 or Ehhadh

105. 3-hydroxyacyl-CoA dehydrogenase (n-3,C14:3) (3HDH143n3p)
   NAD+ + (S)-3-hydroxy-(5Z,8Z,11Z)-tetradecatrienoyl-CoA -> H+ + NADH + 3-oxo-(5Z,8Z,11Z)-tetradecatrienoyl-CoA  (peroxisome)
   Genes: Hsd17b4 or Ehhadh

106. acetyl-CoA C-acyltransferase (n-3,C14:3) (ACACT143n3p)
   CoA + 3-oxo-(5Z,8Z,11Z)-tetradecatrienoyl-CoA -> acetyl-coa + cis,cis,cis-3,6,9-dodecatrienoyl-coa  (peroxisome)
   Genes: LOC100754813 or LOC100753943

107. Dodecenoyl-CoA isomerase (n-3,C12:3) (DDCI123n3p)
   (2e,6z,9z)-dodecatrienoyl-coa <-> cis,cis,cis-3,6,9-dodecatrienoyl-coa  (peroxisome)
   Genes: Eci2 or Ehhadh

108. Beta oxidation of fatty acid (FAOXC123_3Z_6Z_9Zx)
   h2o + CoA + NAD+ + cis,cis,cis-3,6,9-dodecatrienoyl-coa -> H+ + acetyl-coa + NADH + (4z,7z)-decadienoyl-coa  (peroxisome)
   Genes: Hsd17b4 or (Ehhadh and Scp2) or LOC100753943 or LOC100754813

109. carnitine O-acetyltransferase, reverse direction, peroxisomal (CSNATp), EC 2.3.1.7
   acetyl-coa + l-carnitine <-> CoA + o acetylcarnitine c9h17no4  (peroxisome)
   Genes: Crat

110. Acetyl Coenzyme A C-Acyltransferase (RE2916X)
   CoA + 3-ketopalmitoleoyl-CoA <-> acetyl-coa + cis-7-tetradecenoyl-CoA  (peroxisome)
   Genes: LOC100754813 or Scp2

111. Acetyl Coenzyme A C-Acyltransferase (RE2917X)
   CoA + 3-oxomyrist-7-enoyl coenzyme a <-> acetyl-coa + (5z)-dodecenoyl-coa  (peroxisome)
   Genes: LOC100754813 or Scp2

112. Acetyl Coenzyme A C-Acyltransferase (RE3158X)
   2 H+ + CoA + (6Z,9Z,12Z,15Z,18Z)-3-oxotetracosapentaenoyl-CoA(4-) <-> acetyl-coa + adrenyl coenzyme a  (peroxisome)
   Genes: LOC100754813 or Scp2

113. fatty acyl-CoA desaturase (n-C22:4CoA -> n-C22:5CoA) (DESAT22_1p)
   o2 + H+ + NADH + adrenyl coenzyme a -> 2 h2o + NAD+ + docosa-4,7,10,13,16-pentaenoyl coenzyme a  (peroxisome)
   Genes: Fads2 or Fads3

114. acyl-CoA oxidase (n-3,C22:5) (ACOAD225n3p)
   o2 + docosa-4,7,10,13,16-pentaenoyl coenzyme a -> hydrogen peroxide + (2Z,4Z,7Z,10Z,13Z,16Z)-docosahexaenoyl-CoA  (peroxisome)
   Genes: Acox1

115. 2,4 Dienoyl-CoA reductase (n-3,C22:5) (DECR226n3p)
   H+ + NADPH + (2Z,4Z,7Z,10Z,13Z,16Z)-docosahexaenoyl-CoA <-> NADP+ + (3Z,7Z,10Z,13Z,16Z)-docosapentaenoyl-CoA  (peroxisome)
   Genes: Decr2 or Pecr

116. Dodecenoyl-CoA isomerase (n-3,C22:5) (DDCI225n3p)
   2e,7z,10z,13z,16z-docosapentaenoyl-coa <-> (3Z,7Z,10Z,13Z,16Z)-docosapentaenoyl-CoA  (peroxisome)
   Genes: Eci2 or Ehhadh

117. peroxisomal acyl-CoA thioesterase (C22:4) (PTE5x), EC 3.1.2.-
   h2o + adrenyl coenzyme a -> H+ + CoA + adrenic acid; 7z,10z,13z,16z-docosatetraenoic acid  (peroxisome)
   Genes: LOC100761464 or LOC100773433 or Acot11 or Acot13 or Acot9 or Yod1 or Acot6 or LOC100774836

118. fatty-acid--CoA ligase (n-C22:4) (FACOAL224x)
   CoA + atp c10h12n5o13p3 + adrenic acid; 7z,10z,13z,16z-docosatetraenoic acid -> diphosphate + adrenyl coenzyme a + amp c10h12n5o7p  (peroxisome)
   Genes: Acsl1 or Acsl3 or Slc27a2 or Slc27a2 or Acsl4 or Acsl6 or LOC100772169 or Acsbg2 or Acsl5 or LOC100773414

119. Dodecenoyl Coenzyme A Isomerase (HMR_3375)
   trans-dodec-2-enoyl-coa <-> (5z)-dodecenoyl-coa  (peroxisome)
   Genes: Ehhadh or Eci1 or Eci2

120. RE2914X
   FAD + cis-7-tetradecenoyl-CoA <-> FADH2 + trans,cis-myristo-2,7-dienoyl coenzyme a  (peroxisome)
   Genes: Acox1 or Acox3

121. Enoyl Coenzyme A Hydratase (RE2920X)
   h2o + trans,cis-myristo-2,7-dienoyl coenzyme a <-> (S)-3-hydroxy-(7Z)-tetradecenoyl-CoA  (peroxisome)
   Genes: Ehhadh

122. 3-Hydroxyacyl Coenzyme A Dehydrogenase (RE2909X)
   NAD+ + (S)-3-hydroxy-(7Z)-tetradecenoyl-CoA <-> H+ + NADH + 3-oxomyrist-7-enoyl coenzyme a  (peroxisome)
   Genes: Hsd17b4 or Ehhadh

123. acyl-CoA oxidase (n-3,C10:2) (FAOXC102C103x)
   o2 + (4z,7z)-decadienoyl-coa -> hydrogen peroxide + 2-trans-4-cis-7-cis-decatrienoyl-coa  (peroxisome)
   Genes: Acox1

124. 2,4 Dienoyl-CoA reductase (n-3,C10:2) (FAOXC103C102x)
   H+ + NADPH + 2-trans-4-cis-7-cis-decatrienoyl-coa <-> NADP+ + (3z,7z)-decadienoyl-coa  (peroxisome)
   Genes: Decr2 or Pecr

125. Dodecenoyl-CoA isomerase (n-3,C10:2) (DDCI102n3p)
   2-trans-7-cis-decadienoyl-coa <-> (3z,7z)-decadienoyl-coa  (peroxisome)
   Genes: Eci2 or Ehhadh

126. Isomerization (C10:2), Peroxisomal (FAOXC102x)
   (3z,7z)-decadienoyl-coa <-> 2-trans-7-cis-decadienoyl-coa  (peroxisome)
   Genes: Ehhadh or Eci2

127. 3-hydroxyacyl-CoA dehydratase (n-3,C10:2) (3HAD102n3p)
   h2o + 2-trans-7-cis-decadienoyl-coa <-> (S)-3-hydroxy-(7Z)-decanoyl-CoA  (peroxisome)
   Genes: Hsd17b4 or Ehhadh

128. 3-hydroxyacyl-CoA dehydrogenase (n-3,C10:2) (3HDH102n3p)
   NAD+ + (S)-3-hydroxy-(7Z)-decanoyl-CoA -> H+ + NADH + (S)-3-oxo-(7Z)-decanoyl-CoA  (peroxisome)
   Genes: Hsd17b4 or Ehhadh

129. acetyl-CoA C-acyltransferase (n-3,C10:2) (ACACT102n3p)
   CoA + (S)-3-oxo-(7Z)-decanoyl-CoA -> acetyl-coa + 5-octenoyl coenzyme a  (peroxisome)
   Genes: LOC100754813 or LOC100753943

130. acyl-CoA oxidase (n-3,C8:1) (ACOAD81n3p)
   o2 + 5-octenoyl coenzyme a -> hydrogen peroxide + (2e,5z)-octadienoyl-coa  (peroxisome)
   Genes: Acox1

131. 3-hydroxyacyl-CoA dehydratase (n-3,C8:1) (3HAD81n3p)
   h2o + (2e,5z)-octadienoyl-coa <-> 3(S)-hydroxy-(5Z)-Octenoyl-CoA  (peroxisome)
   Genes: Hsd17b4 or Ehhadh

132. 3-hydroxyacyl-CoA dehydrogenase (n-3,C8:1) (3HDH81n3p)
   NAD+ + 3(S)-hydroxy-(5Z)-Octenoyl-CoA -> H+ + NADH + 3-oxo-(5Z)-Octenoyl-CoA  (peroxisome)
   Genes: Hsd17b4 or Ehhadh

133. acetyl-CoA C-acyltransferase (n-3,C8:1) (ACACT81n3p)
   CoA + 3-oxo-(5Z)-Octenoyl-CoA -> acetyl-coa + 3-hexenoyl coenzyme a  (peroxisome)
   Genes: LOC100754813 or LOC100753943

134. Dodecenoyl-CoA isomerase (n-3,C8:1) (DDCI81n3p)
   trans-hex-2-enoyl-coa <-> 3-hexenoyl coenzyme a  (peroxisome)
   Genes: Eci2 or Ehhadh

135. Isomerization (C6:1), Peroxisomal (FAOXC61x)
   3-hexenoyl coenzyme a <-> trans-hex-2-enoyl-coa  (peroxisome)
   Genes: Ehhadh or Eci2

136. 3-hydroxyacyl-CoA dehydratase (n-C6:0) (HMR_3099)
   h2o + trans-hex-2-enoyl-coa <-> (S)-3-Hydroxyhexanoyl-CoA  (peroxisome)
   Genes: Hsd17b4 or Ehhadh

137. 3-hydroxyacyl-CoA dehydrogenase (n-C6:0) (HMR_3100)
   NAD+ + (S)-3-Hydroxyhexanoyl-CoA -> H+ + NADH + 3-oxohexanoyl-coa  (peroxisome)
   Genes: Hsd17b4 or Ehhadh

138. acetyl-CoA C-acyltransferase (n-C6:0) (HMR_3101)
   CoA + 3-oxohexanoyl-coa -> acetyl-coa + butanoyl-coa  (peroxisome)
   Genes: LOC100754813 or LOC100753943

139. Butanoyl-CoA:oxygen 2-oxidoreductase (HMR_3102)
   o2 + butanoyl-coa -> hydrogen peroxide + crotonoyl-coa  (peroxisome)
   Genes: Acox1

140. Beta oxidation of fatty acid (C81_5ZCPTx)
   l-carnitine + 5-octenoyl coenzyme a -> CoA + c8:1fatty acyl-carnitine, derived from c18:3  (peroxisome)
   Genes: Crat or Crot

141. Beta oxidation of fatty acid (C81CRNtx)
   c8:1fatty acyl-carnitine, derived from c18:3 [peroxisome] -> c8:1fatty acyl-carnitine, derived from c18:3 [cytosol]

142. Beta oxidation of fatty acid (C81CRNtm)
   c8:1fatty acyl-carnitine, derived from c18:3 [cytosol] -> c8:1fatty acyl-carnitine, derived from c18:3 [mitochondrion]
   Genes: Slc25a20

143. C8:1 (from C18:3) transport into the mitochondria (C81_5ZCPT2m)
   CoA + c8:1fatty acyl-carnitine, derived from c18:3 -> l-carnitine + 5-octenoyl coenzyme a  (mitochondrion)
   Genes: Cpt2

144. Carnitine O-Acetyltransferase (TTDCPT2)
   CoA + tetradecanoylcarnitine <-> l-carnitine + tetradecanoyl-coa (n-c14:0coa)  (mitochondrion)
   Genes: Crat or Cpt2

145. Transport of 11-Octadecenoyl Carnitine into the Mitochondrial Matrix (OCD11CRNCPT2_1)
   CoA + 11-octadecenoyl carnitine <-> l-carnitine + cis-vaccenoyl CoA  (mitochondrion)
   Genes: Cpt2

146. Palmitoyl-CoA:L-carnitine O-palmitoyltransferase Fatty acid metabolism EC:2.3.1.21 (r0434)
   l-carnitine + palmitoyl-coa (n-c16:0coa) <-> CoA + L-Palmitoylcarnitine  (mitochondrion)
   Genes: Cpt1a and Cpt2

147. C160 transport into the mitochondria (C160CPT2), EC 2.3.1.21
   CoA + L-Palmitoylcarnitine -> l-carnitine + palmitoyl-coa (n-c16:0coa)  (mitochondrion)
   Genes: Cpt2

148. Palmitoyl Coenzyme A:L-Carnitine O-Palmitoyltransferase (r0446)
   2 H+ + l-carnitine + hexadec-2-enoyl-CoA <-> CoA + L-Palmitoylcarnitine  (mitochondrion)
   Genes: Cpt1a or Cpt2

149. Fatty Acid Beta Oxidation (C16->C16Oh), Mitochondrial (FAOXC16C16OHm)
   h2o + FAD + palmitoyl-coa (n-c16:0coa) -> FADH2 + 3-hydroxyhexadecanoylcoa  (mitochondrion)
   Genes: Acadvl and Hadha

150. (S)-3-Hydroxyhexadecanoyl-CoA:NAD+ oxidoreductase Fatty acid elongation in mitochondria / Fatty acid metabolism EC:1.1.1.211 EC:1.1.1.35 (r0714)
   NAD+ + 3-hydroxyhexadecanoylcoa -> H+ + NADH + 3-oxohexadecanoyl-coa  (mitochondrion)
   Genes: Hadha or Ehhadh or Hadh

151. myristoyl-CoA:acetylCoA C-myristoyltransferase Fatty acid elongation in mitochondria / Fatty acid metabolism EC:2.3.1.16 (r0653)
   CoA + 3-oxohexadecanoyl-coa -> acetyl-coa + tetradecanoyl-coa (n-c14:0coa)  (mitochondrion)
   Genes: Hadhb or Scp2

152. acyl-CoA dehydrogenase (n-C14:0) (ACOAD140m)
   FAD + tetradecanoyl-coa (n-c14:0coa) -> FADH2 + (2e)-tetradecenoyl coenzyme a  (mitochondrion)
   Genes: Acadm or Acadl or Acadvl or Acad9

153. 3-hydroxyacyl-CoA dehydratase (n-C14:0) (3HAD140m)
   h2o + (2e)-tetradecenoyl coenzyme a <-> (s)-3-hydroxytetradecanoyl-coa  (mitochondrion)
   Genes: Hadha

154. 3-hydroxyacyl-CoA dehydrogenase (n-C14:0) (r0718)
   NAD+ + (s)-3-hydroxytetradecanoyl-coa -> H+ + NADH + 3-oxotetradecanoyl-coa  (mitochondrion)
   Genes: Hadha or Ehhadh or Hadh or Hsd17b10 or Hadhb

155. acetyl-CoA C-acyltransferase (n-C14:0) (r0639)
   CoA + 3-oxotetradecanoyl-coa -> acetyl-coa + dodecanoyl-coa (n-c12:0coa)  (mitochondrion)
   Genes: Acaa2 or Hadhb or Scp2

156. acyl-CoA dehydrogenase (n-C12:0) (HMR_3135)
   FAD + dodecanoyl-coa (n-c12:0coa) -> FADH2 + trans-dodec-2-enoyl-coa  (mitochondrion)
   Genes: Acadm or Acadl or Acadvl

157. 3-hydroxyacyl-CoA dehydratase (n-C12:0) (3HAD120m)
   h2o + trans-dodec-2-enoyl-coa <-> (s)-3-hydroxydodecanoyl-coa  (mitochondrion)
   Genes: Hadha

158. 3-hydroxyacyl-CoA dehydrogenase (n-C12:0) (r0722)
   NAD+ + (s)-3-hydroxydodecanoyl-coa -> H+ + NADH + 3-oxododecanoyl-coa  (mitochondrion)
   Genes: Hadha or Ehhadh or Hadh or Hsd17b10 or Hadhb

159. acetyl-CoA C-acyltransferase (n-C12:0) (ACACT120m)
   CoA + 3-oxododecanoyl-coa -> acetyl-coa + decanoyl-coa (n-c10:0coa)  (mitochondrion)
   Genes: Acaa2 or Hadhb

160. mitochondrial acyl-CoA thioesterase (C10:0) (ACOATE100m)
   h2o + decanoyl-coa (n-c10:0coa) -> CoA + H+ + decanoate (n-c10:0)  (mitochondrion)
   Genes: Acot7 or Them4 or Acot13

161. fatty-acid--CoA ligase (n-C10:0), mitochondrial (FACOAL100im)
   CoA + atp c10h12n5o13p3 + decanoate (n-c10:0) -> amp c10h12n5o7p + diphosphate + decanoyl-coa (n-c10:0coa)  (mitochondrion)
   Genes: LOC100767739 or LOC100755056 or Acsm3 or LOC100767354 or LOC100755162

162. acyl-CoA dehydrogenase (n-C10:0) (HMR_3142)
   FAD + decanoyl-coa (n-c10:0coa) -> FADH2 + trans-dec-2-enoyl-coa  (mitochondrion)
   Genes: Acadm or Acadl or Acadvl

163. dodecenoyl-Coenzyme A delta isomerase (DCIm)
   trans-dodec-2-enoyl-coa <-> 3Z-dodecenoyl-CoA  (mitochondrion)
   Genes: Eci1 or LOC100773350 or Eci2

164. Beta oxidation fatty acid (FAOXC121_3Zm)
   h2o + CoA + NAD+ + 3Z-dodecenoyl-CoA -> acetyl-coa + H+ + NADH + decanoyl-coa (n-c10:0coa)  (mitochondrion)
   Genes: (Eci1 or LOC100773350 or Eci2) and Hadha and Hadhb

165. trans-Dodec-2-enoyl-CoA reductase Fatty acid elongation in mitochondria EC:1.3.1.38 (r0638)
   NADP+ + dodecanoyl-coa (n-c12:0coa) <-> H+ + NADPH + trans-dodec-2-enoyl-coa  (mitochondrion)
   Genes: Pecr or Mecr

166. Acyl-CoA Oxidase (r1447)
   ubiquinone-10 + dodecanoyl-coa (n-c12:0coa) -> ubiquinol-10 + trans-dodec-2-enoyl-coa  (mitochondrion)

167. trans-Tetradec-2-enoyl-CoA reductase Fatty acid elongation in mitochondria EC:1.3.1.38 (r0652)
   NADP+ + tetradecanoyl-coa (n-c14:0coa) <-> H+ + NADPH + (2e)-tetradecenoyl coenzyme a  (mitochondrion)
   Genes: Pecr or Mecr

168. (S)-3-Hydroxytetradecanoyl-CoA hydro-lyase Fatty acid elongation in mitochondria / Fatty acid metabolism EC:4.2.1.17 (r0720)
   h2o + (2e)-tetradecenoyl coenzyme a -> (s)-3-hydroxytetradecanoyl-coa  (mitochondrion)
   Genes: Hadha or Echs1 or Ehhadh

169. Beta oxidation of long chain fatty acid (FAOXC140120m)
   h2o + CoA + NAD+ + FAD + tetradecanoyl-coa (n-c14:0coa) -> acetyl-coa + H+ + NADH + FADH2 + dodecanoyl-coa (n-c12:0coa)  (mitochondrion)
   Genes: Acadl and (Echs1 or Hadh or Hadha) and (Acaa2 or Hadhb)

170. Medium-Chain Acyl Coenzyme A Dehydrogenase (HMR_3128)
   FAD + tetradecanoyl-coa (n-c14:0coa) -> FADH2 + (2e)-tetradecenoyl coenzyme a  (mitochondrion)
   Genes: Acadvl or Acadl or Acadm or Acad9

171. acyl-CoA dehydrogenase (n-C16:0) (HMR_3121)
   FAD + palmitoyl-coa (n-c16:0coa) -> FADH2 + trans-hexadec-2-enoyl-coa  (mitochondrion)
   Genes: Acadm or Acadl or Acadvl or Acad9

172. 3-hydroxyacyl-CoA dehydratase (n-C16:0) (3HAD160m)
   h2o + trans-hexadec-2-enoyl-coa <-> (s)-3-hydroxyhexadecanoyl-coa  (mitochondrion)
   Genes: Hadha

173. 3-hydroxyacyl-CoA dehydrogenase (n-C16:0) (3HDH160m)
   NAD+ + (s)-3-hydroxyhexadecanoyl-coa -> H+ + NADH + 3-oxohexadecanoyl-coa  (mitochondrion)
   Genes: Hsd17b10 or Hadha or Hadh

174. Beta Oxidation Fatty Acid (FAOXC161802m)
   4 h2o + 4 CoA + 4 NAD+ + 3 FAD + trans-hexadec-2-enoyl-coa -> 4 acetyl-coa + 4 H+ + 4 NADH + 3 FADH2 + octanoyl-coa (n-c8:0coa)  (mitochondrion)
   Genes: Acadm or Acads

175. Trans-Hexadec-2-Enoyl Coenzyme A Reductase (r0309)
   NADP+ + palmitoyl-coa (n-c16:0coa) <-> H+ + NADPH + trans-hexadec-2-enoyl-coa  (mitochondrion)
   Genes: Pecr or Mecr

176. Palmitoyl Coenzyme A:Oxygen 2-Oxidoreductase (r0310)
   FAD + palmitoyl-coa (n-c16:0coa) -> FADH2 + trans-hexadec-2-enoyl-coa  (mitochondrion)
   Genes: Acadvl or Acadl or Acadm

177. acyl-CoA dehydrogenase (n-c18:1(n-7)) (ACOAD181m)
   FAD + cis-vaccenoyl CoA -> FADH2 + (2E,9Z)-octadecadienoyl-CoA(4-)  (mitochondrion)
   Genes: Acadm or Acadl or Acadvl or Acad9

178. Enoyl Coenzyme A Hydratase (HMR_3245)
   h2o + (2E,9Z)-octadecadienoyl-CoA(4-) -> (s)-3-hydroxy-11-cis-octadecenoyl coenzyme a  (mitochondrion)
   Genes: Hadha or Echs1

179. 3-Hydroxyacyl Coenzyme A Dehydrogenase (HMR_3246)
   NAD+ + (s)-3-hydroxy-11-cis-octadecenoyl coenzyme a -> H+ + NADH + (11Z)-3-oxooctadecenoyl-CoA  (mitochondrion)
   Genes: Hsd17b10 or Hadha or Hadh

180. Acetyl Coenzyme A C-Acyltransferase (HMR_3247)
   CoA + (11Z)-3-oxooctadecenoyl-CoA -> acetyl-coa + hexadec-2-enoyl-CoA  (mitochondrion)
   Genes: Hadha or Hadhb or Acaa2

181. acyl-CoA dehydrogenase (n-9,C16:1) (ACOAD161n9m)
   FAD + hexadec-2-enoyl-CoA <-> FADH2 + trans,cis-hexadeca-2,9-dienoyl coenzyme a  (mitochondrion)
   Genes: Acadm or Acadl or Acadvl or Acad9

182. 3-hydroxyacyl-CoA dehydratase (n-9,C16:1) (3HAD161n9m)
   h2o + trans,cis-hexadeca-2,9-dienoyl coenzyme a <-> (S)-3-hydroxy-(9Z)-hexadecenoyl-CoA  (mitochondrion)
   Genes: Echs1 or Hadha or Ehhadh

183. 3-hydroxyacyl-CoA dehydrogenase (n-9,C16:1) (3HDH161n9m)
   NAD+ + (S)-3-hydroxy-(9Z)-hexadecenoyl-CoA <-> H+ + NADH + 3-ketopalmitoleoyl-CoA  (mitochondrion)
   Genes: Hadha or Ehhadh or Hadh or Hsd17b10 or Hadhb